Cardiolipin Biosynthesis CL(i-13:0/20:0/20:0/24:0) (SMP0246181, PW247941)

Organism: Homo sapiens
Category: Metabolite Pathway / Metabolic

Reactions among these elements:
1. Dihydroxyacetone phosphate + NADH => Glycerol 3-phosphate + NAD; enzyme: Glycerol-3-phosphate dehydrogenase [NAD(+)], cytoplasmic (GPD1)
2. Isotridecanoyl-CoA + Glycerol 3-phosphate => Coenzyme A + LysoPA(i-13:0/0:0); enzyme: Glycerol-3-phosphate acyltransferase (GPAM)

Proteins:
Glycerol-3-phosphate dehydrogenase [NAD(+)], cytoplasmic (GPD1, P21695); 1-Acyl-sn-glycerol-3-phosphate acyltransferase epsilon (AGPAT5, Q9NUQ2); Phosphatidate cytidylyltransferase 2 (CDS2, O95674); CDP-diacylglycerol--glycerol-3-phosphate 3-phosphatidyltransferase, mitochondrial (PGS1, Q32NB8); Phosphatidylglycerophosphatase and protein-tyrosine phosphatase 1 (PTPMT1, Q8WUK0); Cardiolipin synthase (CRLS1, Q9UJA2); Glycerol-3-phosphate acyltransferase

Genes in the diagram:
GPAM

Metabolites:
CDP-DG(20:0/24:0); Coenzyme A; Cytidine monophosphate; Cytidine triphosphate; Dihydroxyacetone phosphate; Eicosanoyl-CoA; Glycerol 3-phosphate; Hydrogen Ion; Isotridecanoyl-CoA; LysoPA(i-13:0/0:0); NAD; NADH; PG(16:0/16:0); Phosphate; Pyrophosphate; Water

Description:
Cardiolipin (CL) is an important component of the inner mitochondrial membrane where it constitutes about 20% of the total lipid composition. It is essential for the optimal function of numerous enzymes that are involved in mitochondrial energy metabolism (Wikipedia). Cardiolipin biosynthesis occurs mainly in the mitochondria, but there also exists an alternative synthesis route for CDP-diacylglycerol that takes place in the endoplasmic reticulum. This second route may supplement this pathway. All membrane-localized enzymes are coloured dark green in the image. First, dihydroxyacetone phosphate (or glycerone phosphate) from glycolysis is used by the cytosolic enzyme glycerol-3-phosphate dehydrogenase [NAD(+)] to synthesize sn-glycerol 3-phosphate. Second, the mitochondrial outer membrane enzyme glycerol-3-phosphate acyltransferase esterifies an acyl-group to the sn-1 position of sn-glycerol 3-phosphate to form 1-acyl-sn-glycerol 3-phosphate (lysophosphatidic acid or LPA). Third, the enzyme 1-acyl-sn-glycerol-3-phosphate acyltransferase converts LPA into phosphatidic acid (PA or 1,2-diacyl-sn-glycerol 3-phosphate) by esterifying an acyl-group to the sn-2 position of the glycerol backbone. PA is then transferred to the inner mitochondrial membrane to continue cardiolipin synthesis. Fourth, magnesium-dependent phosphatidate cytidylyltransferase catalyzes the conversion of PA into CDP-diacylglycerol. Fifth, CDP-diacylglycerol--glycerol-3-phosphate 3-phosphatidyltransferase synthesizes phosphatidylglycerophosphate (PGP). Sixth, phosphatidylglycerophosphatase and protein-tyrosine phosphatase dephosphorylates PGP to form phosphatidylglycerol (PG). Last, cardiolipin synthase catalyzes the synthesis of cardiolipin by transferring a phosphatidyl group from a second CDP-diacylglycerol to PG. It requires a divalent metal cation cofactor.

References:
PMID 16678169, PMID 21173190, PMID 22409430, PMID 16460752, PMID 24549054, PMID 7772607, PMID 14702039, PMID 17974005